AGORA2 Bacillus cereus m1293: Nucleotide interconversion
Organism: Bacillus cereus m1293
77 reactions and 71 genes.

reaction | equation | compartment | EC | gene rule | PMID
2,3-Cyclic UMP 3-nucleotidohydrolase | 2,3-cyclic UMP(1-) + H2O => 3-UMP(2-) + H+ | cytosol | 3.1.4.16 | BCERE0001_RS17150 or WP_001075244.1 or WP_000748615.1 or BCERE0001_RS19200 | -
2,3-Cyclic CMP 3-nucleotidohydrolase | 2,3-Cyclic CMP + H2O => 3-cmp + H+ | cytosol | 3.1.4.16 | BCERE0001_RS19200 or WP_001075244.1 or BCERE0001_RS17150 or WP_000748615.1 | -
2,3-Cyclic AMP 3-nucleotidohydrolase | 2,3-Cyclic AMP + H2O => 3-AMP(2-) + H+ | cytosol | 3.1.4.16 | BCERE0001_RS19200 or WP_001075244.1 or BCERE0001_RS17150 or WP_000748615.1 | -
2,3-Cyclic GMP 3-nucleotidohydrolase | 2,3-Cyclic GMP + H2O => 3-GMP + H+ | cytosol | 3.1.4.16 | WP_000748615.1 or BCERE0001_RS17150 or WP_001075244.1 or BCERE0001_RS19200 | -
Adenylate Kinase | AMP + ATP <=> 2 ADP | cytosol | 2.7.4.3 | 526973.3.2025_17.peg | -
Adentylate Kinase (GTP) | AMP + GTP <=> ADP + GDP | cytosol | 2.7.4.10, 2.7.4.4 | 526973.3.2025_17.peg | -
Adenylate Cyclase | ATP => 3,5-cyclic AMP(1-) + Diphosphate | cytosol | 4.6.1.1 | BCERE0001_RS05735 or BCERE0001_RS05735 | -
ADPribose Diphosphatase | ADPribose + H2O => AMP + 2 H+ + alpha-D-Ribose 5-phosphate | cytosol | 3.6.1.13 | BCERE0001_RS19340 or WP_000216914.1 | -
3, 5-Bisphosphate Nucleotidase | H2O + adenosine 3,5-bismonophosphate(4-) => AMP + phosphate | cytosol | 3.1.3.7, 3.1.3.97 | - | -
ATPcytidine 5-Phosphotransferase | ATP + Cytidine => ADP + CMP + H+ | cytosol | 2.7.1.213, 2.7.1.48 | BCERE0001_RS20510 or (WP_000537087.1 or BCERE0001_RS14065 or BCERE0001_RS14325 or WP_001080541.1 or WP_000107741.1) | -
cytidine kinase (GTP) | Cytidine + GTP => CMP + GDP + H+ | cytosol | 2.7.1.213, 2.7.1.48 | BCERE0001_RS20510 or (WP_000107741.1 or WP_000537087.1 or BCERE0001_RS14065 or BCERE0001_RS14325 or WP_001080541.1) | -
Cytidylate Kinase (CMP) | ATP + CMP <=> ADP + CDP | cytosol | 2.7.4.14, 2.7.4.25 | WP_000361264.1 or BCERE0001_RS07145 | -
adenylate kinase (CTP) | AMP + CTP <=> ADP + CDP | cytosol | - | 526973.3.2025_17.peg | -
Nucleoside-Diphosphate Kinase (ATP:CDP) | ATP + CDP <=> ADP + CTP | cytosol | 2.7.4.6 | BCERE0001_RS07055 or WP_000415887.1 | -
ribonucleoside-triphosphate reductase (CTP) | CTP + Reduced thioredoxin => dCTP + H2O + Oxidized thioredoxin | cytosol | 1.17.4.2 | BCERE0001_RS16680 or WP_000939608.1 | -
adenylate kinase (dCTP) | AMP + dCTP <=> ADP + dCDP | cytosol | - | 526973.3.2025_17.peg | -
Cytidylate Kinase (dCMP) | ATP + dCMP <=> ADP + dCDP | cytosol | 2.7.4.13, 2.7.4.14, 2.7.4.25 | WP_000361264.1 or BCERE0001_RS07145 | -
Nucleoside-Diphosphate Kinase (ATP:dCDP) | ATP + dCDP <=> ADP + dCTP | cytosol | 2.7.4.6 | BCERE0001_RS07055 or WP_000415887.1 | -
Ribonucleoside-Diphosphate Reductase (CDP) | CDP + Reduced thioredoxin => dCDP + H2O + Oxidized thioredoxin | cytosol | 1.17.4.1 | BCERE0001_RS06465 and unknown genes | -
Deoxyuridine Kinase (ATP:Deoxyuridine) | ATP + Deoxyuridine => ADP + dUMP + H+ | cytosol | 2.7.1.145, 2.7.1.21 | (BCERE0001_RS25415 or WP_000280862.1) or WP_000380525.1 | -
Thymidylate Synthase | dUMP + 5,10-Methylenetetrahydrofolate => 7,8-Dihydrofolate + dTMP | cytosol | 2.1.1.45 | 526973.3.3542_20.peg | -
DTMP Kinase | ATP + dTMP => ADP + dTDP | cytosol | 2.7.4.12, 2.7.4.13, 2.7.4.9 | WP_000677229.1 or BCERE0001_RS00105 | -
adenylate kinase (dTTP) | AMP + dTTP <=> ADP + dTDP | cytosol | - | 526973.3.2025_17.peg | -
Nucleoside-Diphosphate Kinase (ATP:dTDP) | ATP + dTDP <=> ADP + dTTP | cytosol | 2.7.4.6 | BCERE0001_RS07055 or WP_000415887.1 | -
ATP:dUMP Phosphotransferase | ATP + dUMP <=> ADP + dUDP | cytosol | 3.2.1.18 | BCERE0001_RS18060 or WP_001257738.1 | -
adenylate kinase (dUTP) | AMP + dUTP <=> ADP + dUDP | cytosol | - | 526973.3.2025_17.peg | -
Nucleoside-Diphosphate Kinase (ATP:dUDP) | ATP + dUDP <=> ADP + dUTP | cytosol | 2.7.4.6 | BCERE0001_RS07055 or WP_000415887.1 | -
Deoxyuridine Phosphorylase | Deoxyuridine + phosphate <=> 2-Deoxy-D-ribose 1-phosphate + uracil | cytosol | 2.4.2.1, 2.4.2.2, 2.4.2.3, 2.4.2.4 | (BCERE0001_RS07315 or BCERE0001_RS19380 or BCERE0001_RS23810) or (WP_001983022.1 or BCERE0001_RS09090 or WP_001243079.1 or BCERE0001_RS19385) or (WP_001078446.1 or WP_000110707.1) | -
Inosine hydrolase | H2O + Inosine => Hypoxanthine + D-ribose | cytosol | 3.2.2.8 | (BCERE0001_RS13515 or BCERE0001_RS26635 or BCERE0001_RS16415 or WP_000029504.1 or WP_001125027.1 or BCERE0001_RS10745 or BCERE0001_RS24440) or WP_001114483.1 | -
Hypoxanthine:Oxygen Oxidoreductase | H2O + Hypoxanthine + O2 => Hydrogen peroxide + Xanthine | cytosol | 1.17.3.2 | WP_000939608.1 | -
Purine-Nucleoside Phosphorylase (Xanthosine) | phosphate + xanthosine <=> alpha-D-Ribose 1-phosphate + Xanthine | cytosol | 2.4.2.-, 2.4.2.1 | (BCERE0001_RS07315 or BCERE0001_RS19380 or BCERE0001_RS23810) or (WP_000110707.1 or WP_001078446.1) | -
Purine-Nucleoside Phosphorylase (Adenosine) | Adenosine + phosphate <=> Adenine + alpha-D-Ribose 1-phosphate | cytosol | 2.4.2.1 | (BCERE0001_RS19380 or BCERE0001_RS23810 or BCERE0001_RS07315) or (WP_001078446.1 or WP_000110707.1) | -
adenine deaminase | Adenine + H2O + H+ => Hypoxanthine + Ammonium | cytosol | 3.5.4.2 | BCERE0001_RS14150 or WP_000531394.1 | -
Nucleoside-Diphosphate Kinase (ATP:GDP) | ATP + GDP <=> ADP + GTP | cytosol | 2.7.4.6 | BCERE0001_RS07055 or WP_000415887.1 | -
Nucleoside-Diphosphate Kinase (ATP:DIDP) | ATP + dIDP <=> ADP + dITP(4-) | cytosol | 2.7.4.6 | WP_000415887.1 | -
Nucleoside-Diphosphate Kinase (ATP:UDP) | ATP + UDP <=> ADP + UTP | cytosol | 2.7.4.6 | 526973.3.2802_16.peg | -
CTP Synthase (NH3) | ATP + Ammonium + UTP => ADP + CTP + 2 H+ + phosphate | cytosol | 6.3.4.2 | (BCERE0001_RS25455 or WP_000846592.1) or (WP_000727589.1 or BCERE0001_RS22090) | -
UTPcytidine 5-phosphotransferase | Cytidine + UTP => CMP + H+ + UDP | cytosol | 2.7.1.48 | BCERE0001_RS20510 or (WP_000107741.1 or BCERE0001_RS14325 or WP_001080541.1 or BCERE0001_RS14065 or WP_000537087.1) | -
ribonucleoside-triphosphate reductase (UTP) | Reduced thioredoxin + UTP => dUTP + H2O + Oxidized thioredoxin | cytosol | 1.17.4.2 | BCERE0001_RS16680 or WP_000939608.1 | -
Uridine triphosphate:AMP phosphotransferase | AMP + UTP <=> ADP + UDP | cytosol | 2.7.4.10 | 526973.3.2025_17.peg | -
ATP:nucleoside-phosphate phosphotransferase | ATP + Nucleoside phosphate <=> ADP + Nucleoside diphosphate | cytosol | - | WP_001257738.1 or BCERE0001_RS18060 | -
5-Nucleotidase (AMP) | AMP + H2O => Adenosine + phosphate | cytosol | 3.1.3.5 | BCERE0001_RS19310 | -
Adenosine Kinase | Adenosine + ATP => ADP + AMP + H+ | cytosol | 2.7.1.20, 2.7.1.74 | WP_000219295.1 or BCERE0001_RS21820 | -
Ribonucleoside-Diphosphate Reductase (ADP) | ADP + Reduced thioredoxin => dADP + H2O + Oxidized thioredoxin | cytosol | 1.17.4.1 | unknown gene and BCERE0001_RS06465 and unknown gene | -
adenylate kinase (dATP) | AMP + dATP <=> ADP + dADP | cytosol | - | 526973.3.2025_17.peg | -
guanylate kinase (GMPdATP) | dATP + GMP <=> dADP + GDP | cytosol | 2.7.4.8 | WP_001257738.1 or BCERE0001_RS18060 | -
Nucleoside-Diphosphate Kinase (ATP:dADP) | ATP + dADP <=> ADP + dATP | cytosol | 2.7.4.6 | BCERE0001_RS07055 or WP_000415887.1 | -
ATP:AMP Phosphotransferase Ec:2.7.4.11 | ATP + dAMP(2-) <=> ADP + dADP | cytosol | 2.7.4.11 | WP_001048996.1 or BCERE0001_RS00620 | -
Ribonucleoside-Diphosphate Reductase (GDP) | GDP + Reduced thioredoxin => dGDP + H2O + Oxidized thioredoxin | cytosol | 1.17.4.1 | unknown gene and BCERE0001_RS06465 and unknown gene | -
adenylate kinase (dGTP) | AMP + dGTP <=> ADP + dGDP | cytosol | - | 526973.3.2025_17.peg | -
Deoxyguanylate Kinase (dGMP:ATP) | ATP + dGMP <=> ADP + dGDP | cytosol | 2.7.4.12, 2.7.4.13, 2.7.4.8 | (BCERE0001_RS18060 or WP_001257738.1) or (WP_001257738.1 or BCERE0001_RS18060) | -
Nucleoside-Diphosphate Kinase (ATP:dGDP) | ATP + dGDP <=> ADP + dGTP | cytosol | 2.7.4.6 | BCERE0001_RS07055 or WP_000415887.1 | -
Nucleoside triphosphate tripolyhydrolase | dGTP + H2O => Deoxyguanosine + triphosphate(5-) | cytosol | 3.1.5.1 | BCERE0001_RS13355 | -
ATP:Deoxyguanosine 5-Phosphotransferase | ATP + Deoxyguanosine => ADP + dGMP + H+ | cytosol | 2.7.1.113 | ((BCERE0001_RS00045 or BCERE0001_RS00050) and (WP_000148224.1 or BCERE0001_RS00045 or BCERE0001_RS00050)) or (WP_000148224.1 or BCERE0001_RS00045 or BCERE0001_RS00050) | -
5-Nucleotidase (dGMP) | dGMP + H2O => Deoxyguanosine + phosphate | cytosol | 3.1.3.5, 3.1.3.89 | BCERE0001_RS19310 | -
adenylate kinase (Inorganic triphosphate) | AMP + triphosphate(5-) <=> ADP + Diphosphate | cytosol | 2.7.4.3 | WP_001048996.1 or BCERE0001_RS00620 | -
Ribonucleoside-Diphosphate Reductase (UDP) | Reduced thioredoxin + UDP => dUDP + H2O + Oxidized thioredoxin | cytosol | 1.17.4.1 | unknown genes and BCERE0001_RS06465 | -
ribonucleoside-triphosphate reductase (ATP) | ATP + Reduced thioredoxin => dATP + H2O + Oxidized thioredoxin | cytosol | 1.17.4.2 | BCERE0001_RS16680 or WP_000939608.1 | -
ribonucleoside-triphosphate reductase (GTP) | GTP + Reduced thioredoxin => dGTP + H2O + Oxidized thioredoxin | cytosol | 1.17.4.2 | BCERE0001_RS16680 or WP_000939608.1 | -
Sulfate Adenylyltransferase | ATP + H+ + sulfate => 5-adenylyl sulfate(2-) + Diphosphate | cytosol | 2.7.7.4 | 526973.3.2056_4.peg or 526973.3.2058_11.peg | -
Adenylyl-Sulfate Kinase | 5-adenylyl sulfate(2-) + ATP => ADP + H+ + Phosphoadenosine phosphosulfate | cytosol | 2.7.1.25 | 526973.3.2759.peg | -
Thymidine Kinase (ATP:Thymidine) | ATP + Thymidine => ADP + dTMP + H+ | cytosol | 2.7.1.145, 2.7.1.21 | (WP_000280862.1 or BCERE0001_RS25415) or WP_000380525.1 | -
UMP Kinase | ATP + UMP <=> ADP + UDP | cytosol | 2.7.4.14, 2.7.4.22, 2.7.4.4 | (BCERE0001_RS00620 or WP_001048996.1) or (BCERE0001_RS18060 or WP_001257738.1) | -
Adenylosuccinate Synthase | L-aspartate + GTP + IMP => N6-(1,2-Dicarboxyethyl)-AMP + GDP + 2 H+ + phosphate | cytosol | 6.3.4.4 | 526973.3.1357.peg | -
ITPcytidine 5-phosphotransferase | Cytidine + ITP(3-) => CMP + H+ + IDP(3-) | cytosol | 2.7.4.14 | WP_000361264.1 or BCERE0001_RS07145 | -
Nucleoside-Diphosphate Kinase (ATP:IDP) | ATP + IDP(3-) <=> ADP + ITP(3-) | cytosol | 2.7.4.6 | BCERE0001_RS07055 or WP_000415887.1 | -
Deoxyadenosine Kinase | ATP + 2-deoxyadenosine => ADP + dAMP(2-) + H+ | cytosol | 2.7.1.145, 2.7.1.74, 2.7.1.76 | (BCERE0001_RS00045 or BCERE0001_RS00050 or WP_000148224.1) and (BCERE0001_RS00045 or BCERE0001_RS00050) | -
5-Nucleotidase (dAMP) | dAMP(2-) + H2O => 2-deoxyadenosine + phosphate | cytosol | 3.1.3.5, 3.1.3.89 | BCERE0001_RS19310 | -
Guanylate Kinase (GMP:ATP) | ATP + GMP <=> ADP + GDP | cytosol | 2.7.4.8 | (WP_001257738.1 or BCERE0001_RS18060) or (BCERE0001_RS18060 or WP_001257738.1) | -
GMP Reductase | GMP + 2 H+ + NADPH => IMP + NADP+ + Ammonium | cytosol | 1.7.1.7 | 526973.3.1235.peg | -
IMP Dehydrogenase | H2O + IMP + NAD+ => H+ + NADH + Xanthosine 5-phosphate | cytosol | 1.1.1.205 | 526973.3.27_19.peg | -
GMP Synthase | ATP + L-glutamine + H2O + Xanthosine 5-phosphate => AMP + L-glutamate + GMP + 2 H+ + Diphosphate | cytosol | 6.3.5.2 | 526973.3.2_17.peg | -
5-Nucleotidase (GMP) | GMP + H2O => Guanosine + phosphate | cytosol | 3.1.3.5 | BCERE0001_RS19310 | -
Guanosine ribohydrolase | Guanosine + H2O => Guanine + D-ribose | cytosol | 3.2.2.1 | BCERE0001_RS16415 or WP_001125027.1 or WP_000029504.1 or BCERE0001_RS24440 or BCERE0001_RS10745 or BCERE0001_RS13515 or BCERE0001_RS26635 | -
Guanosine Aminohydrolase | Guanosine + H2O + H+ <=> Ammonium + xanthosine | cytosol | 3.5.4.15 | WP_000803968.1 or BCERE0001_RS06780 | -
Xanthosine hydrolase | H2O + xanthosine => D-ribose + Xanthine | cytosol | 3.2.2.8 | BCERE0001_RS26635 or BCERE0001_RS13515 or BCERE0001_RS10745 or BCERE0001_RS24440 or BCERE0001_RS16415 or WP_001125027.1 or WP_000029504.1 | -
5-Nucleotidase (XMP) | H2O + Xanthosine 5-phosphate => phosphate + xanthosine | cytosol | 3.1.3.5 | BCERE0001_RS19310 | -

Genes: BCERE0001_RS17150, WP_001075244.1, WP_000748615.1, BCERE0001_RS19200, BCERE0001_RS14150, WP_000531394.1, 526973.3.2025_17.peg, WP_001048996.1, BCERE0001_RS00620, BCERE0001_RS05735, WP_000219295.1, BCERE0001_RS21820, BCERE0001_RS19340, WP_000216914.1, 526973.3.2759.peg, 526973.3.1357.peg, BCERE0001_RS25455, WP_000846592.1, WP_000727589.1, BCERE0001_RS22090, BCERE0001_RS20510, WP_000537087.1, BCERE0001_RS14065, BCERE0001_RS14325, WP_001080541.1, WP_000107741.1, WP_000361264.1, BCERE0001_RS07145, BCERE0001_RS00045, BCERE0001_RS00050, WP_000148224.1, BCERE0001_RS18060, WP_001257738.1, WP_000677229.1, BCERE0001_RS00105, BCERE0001_RS25415, WP_000280862.1, WP_000380525.1, BCERE0001_RS07315, BCERE0001_RS19380, BCERE0001_RS23810, WP_001983022.1, BCERE0001_RS09090, WP_001243079.1, BCERE0001_RS19385, WP_001078446.1, WP_000110707.1, 526973.3.1235.peg, 526973.3.2_17.peg, BCERE0001_RS16415, WP_001125027.1, WP_000029504.1, BCERE0001_RS24440, BCERE0001_RS10745, BCERE0001_RS13515, BCERE0001_RS26635, 526973.3.27_19.peg, WP_001114483.1, BCERE0001_RS07055, WP_000415887.1, 526973.3.2802_16.peg, BCERE0001_RS19310, BCERE0001_RS13355, BCERE0001_RS06465, BCERE0001_RS16680, WP_000939608.1, 526973.3.2056_4.peg, 526973.3.2058_11.peg, 526973.3.3542_20.peg, WP_000803968.1, BCERE0001_RS06780